Galactose metabolism in Corynebacterium freiburgense DSM 45254
Subsystem of 1121360.3 (emmamglass/ProbioticsAndWomensHealth), a genome-scale metabolic model of Corynebacterium freiburgense DSM 45254. It holds 9 reactions and 12 genes.
The model file names no subsystems; reactions are grouped by the subsystem or pathway that their identifiers have in BiGG, VMH, KEGG or MetaCyc, so a group may be only a fragment of its pathway.
Gene identifiers with a prefix, such as kit:CFP65_4391, appear to be sequence matches in KEGG and can belong to other species.

1. 4-epimerase (rxn38829_c), EC 5.1.3.2
   UDP-glucose <-> UDP-galactose  (cytosol)
   Genes: kit:CFP65_4391 or sace:GIY23_15865

2. UDPglucose:alpha-D-galactose-1-phosphate uridylyltransferase (rxn00701_c), EC 2.7.7.12
   D-Galactose 1-phosphate + UDP-glucose <-> UDP-galactose + Glucose-1-phosphate  (cytosol)
   Genes: tna:CTN_1679 or crd:CRES_0194

3. UDP-D-galactopyranose furanomutase (rxn00358_c), EC 5.4.99.9
   UDP-galactose <-> UDP-D-galacto-1,4-furanose  (cytosol)
   Genes: chn:A605_13160

4. Stachyose Fructohydrolase (rxn33560_c), EC 3.2.1.26
   Stachyose + H2O <-> Manninotriose + D-Fructose  (cytosol)
   Genes: ccjz:ccrud_05385 or ccn:H924_11125

5. Sucrose Alpha-Glucohydrolase (rxn33488_c), EC 3.2.1.10, 3.2.1.20, 3.2.1.26
   H2O + Sucrose <-> D-Fructose + ALPHA-D-GLUCOSE  (cytosol)
   Genes: ccjz:ccrud_05385 or ccn:H924_11125 or dco:SAMEA4475696_1400

6. Raffinose Fructohydrolase (rxn31954_c), EC 3.2.1.26
   Melitose + H2O <-> Melibiose + D-Fructose  (cytosol)
   Genes: ccjz:ccrud_05385 or ccn:H924_11125

7. Lactose galactohydrolase (rxn35560_c), EC 3.2.1.108
   beta-Lactose + H2O <-> beta D-Galactose + ALPHA-D-GLUCOSE  (cytosol)
   Genes: paus:NCTC13651_00068

8. ATP:D-galactose 1-phosphotransferase (rxn34770_c), EC 2.7.1.6
   Galactose + ATP <-> ADP + H+ + D-Galactose 1-phosphate  (cytosol)
   Genes: cjk:jk0291 or cmin:NCTC10288_00743

9. ATP:D-tagatose-6-phosphate 1-phosphotransferase (rxn33087_c), EC 2.7.1.11, 2.7.1.144, 2.7.1.56
   D-Tagatose 6-phosphate + ATP <-> D-Tagatose 1,6-biphosphate + ADP + H+  (cytosol)
   Genes: cdz:CD31A_1097